One subsystem of Gut microbiome atlas model msp_0007, a genome-scale metabolic model of Bacteroides ovatus (metagenomic species pangenome msp_0007): 20 reactions.
The model file names no subsystems; reactions are grouped by the subsystem or pathway that their identifiers have in BiGG, VMH, KEGG or MetaCyc, so a group may be only a fragment of its pathway.

reaction | equation | compartment | EC | gene rule | PMID
(R)-2-Methyl-3-oxopropanoyl-CoA CoA-carbonylmutase | L-methylmalonyl-CoA <=> Succinyl-CoA | cytosol | 5.4.99.2 | - | -
L-Leucine:2-oxoglutarate aminotransferase | 2-Oxoglutarate + L-Leucine <=> L-Glutamate + 4MOP | cytosol | 2.6.1.42, 2.6.1.6, 2.6.1.67 | - | -
L-Valine:2-oxoglutarate aminotransferase | 2-Oxoglutarate + L-Valine <=> L-Glutamate + 3-Methyl-2-oxobutanoate | cytosol | 2.6.1.42, 2.6.1.6 | - | -
L-Isoleucine:2-oxoglutarate aminotransferase | 2-Oxoglutarate + L-Isoleucine <=> L-Glutamate + 3MOP | cytosol | 2.6.1.42 | - | -
rxn07434 | TPP + H+ + 3MOP => CO2 + 2-Methyl-1-hydroxybutyl-TPP | cytosol | 1.2.4.4 | - | -
rxn07435 | Lipoamide + 2-Methyl-1-hydroxybutyl-TPP => TPP + S-(2-Methylbutanoyl)-dihydrolipoamide-E | cytosol | 1.2.4.4 | - | -
rxn07430 | TPP + H+ + 3-Methyl-2-oxobutanoate => CO2 + 2-Methyl-1-hydroxypropyl-TPP | cytosol | 1.2.4.4 | - | -
rxn07431 | Lipoamide + 2-Methyl-1-hydroxypropyl-TPP => TPP + S-(2-Methylpropionyl)-dihydrolipoamide | cytosol | 1.2.4.4 | - | -
rxn07432 | TPP + H+ + 4MOP => CO2 + 3-Methyl-1-hydroxybutyl-TPP | cytosol | 1.2.4.4 | - | -
rxn07433 | Lipoamide + 3-Methyl-1-hydroxybutyl-TPP => TPP + S-(3-Methylbutanoyl)-dihydrolipoamide-E | cytosol | 1.2.4.4 | - | -
(S)-3-methyl-2-oxopentanoate:ferredoxin oxidoreductase(decarboxylating | CoA + 3MOP + 2 Oxidizedferredoxin <=> CO2 + H+ + 2-Methylbutyryl-CoA + 2 Reducedferredoxin | cytosol | 1.2.7.7 | - | -
3-methyl-2-oxobutanoate:ferredoxin oxidoreductase(decarboxylating | CoA + 3-Methyl-2-oxobutanoate + 2 Oxidizedferredoxin <=> CO2 + H+ + Isobutyryl-CoA + 2 Reducedferredoxin | cytosol | 1.2.7.7 | - | -
4-methyl-2-oxopentanoate:ferredoxin oxidoreductase (decarboxylating | CoA + 4MOP + 2 Oxidizedferredoxin <=> CO2 + H+ + Isovaleryl-CoA + 2 Reducedferredoxin | cytosol | 1.2.7.7 | - | -
Propanoyl-CoA:carbon-dioxide ligase (ADP-forming) | ATP + Propionyl-CoA + H2CO3 => ADP + Phosphate + H+ + D-methylmalonyl-CoA | cytosol | 6.4.1.3 | - | -
(R)-2-Methyl-3-oxopropanoyl-CoA 2-epimerase | L-methylmalonyl-CoA <=> D-methylmalonyl-CoA | cytosol | 5.1.99.1 | - | -
3-Hydroxyisopentyl-CoA hydro-lyase | 3-Hydroxyisovaleryl-CoA => H2O + Dimethylacryloyl-CoA | cytosol | 4.2.1.17 | - | -
3-Methylbutanoyl-CoA:(acceptor) 2,3-oxidoreductase | FADH2 + Dimethylacryloyl-CoA => FAD + Isovaleryl-CoA | cytosol | 1.3.99.3, 1.3.99.10 | - | -
3-Methylcrotonoyl-CoA:carbon-dioxide ligase (ADP-forming) | ATP + H2CO3 + Dimethylacryloyl-CoA <=> ADP + Phosphate + H+ + 3-Methylglutaconyl-CoA | cytosol | 6.4.1.4 | - | -
(2S,3S)-3-Hydroxy-2-methylbutanoyl-CoA hydro-liase | 2-methyl-3-hydroxy-butyryl-CoA <=> H2O + Tiglyl-CoA | cytosol | 4.2.1.17 | - | -
(S)-3-Hydroxyisobutyryl-CoA hydro-lyase | H2O + Methacrylyl-CoA <=> (S)-3-Hydroxyisobutyryl-CoA | cytosol | 4.2.1.17 | - | -

Subsystem: Valine, leucine and isoleucine degradation